S48_minglc_871_04-11-2021 (andreas-wagner-uzh/community-assembly-2022): Phosphonate and phosphinate metabolism
Organism: an organism or community that the file does not name
3 reactions.
The model file names no subsystems; reactions are grouped by the subsystem or pathway that their identifiers have in BiGG, VMH, KEGG or MetaCyc, so a group may be only a fragment of its pathway.

reaction | equation | compartment | EC | gene rule | PMID
rxn02962 | H2O2 + Ciliatine => Phosphate + etha | cytosol | - | - | -
(2-Aminoethyl)phosphonate:pyruvate aminotransferase | Pyruvate + Ciliatine <=> L-Alanine + Phosphonoacetaldehyde | cytosol | - | - | -
Phosphoenolpyruvate 2,3-phosphonomutase | Phosphoenolpyruvate <=> 3-Phosphonopyruvate | cytosol | - | - | -